A KEGG organism pathway
Organism: Streptococcus suis A7 (serotype 2) (Prokaryotes > Bacteria > Bacilli > Streptococcus)
The steps and any description are KEGG's general ones. This genome's genes are matched to them by orthology.

Reactions
  1-Acyl-sn-glycerol 3-phosphate => Phosphatidate. Phosphatidate + CoA <=> 1-Acyl-sn-glycerol 3-phosphate + Acyl-CoA (R02241, EC 2.3.1.51). Catalysed by 1-acyl-sn-glycerol-3-phosphate acyltransferase: SSUA7_0607.
  Glycerol => sn-Glycerol 3-phosphate. ATP + Glycerol <=> ADP + sn-Glycerol 3-phosphate (R00847, EC 2.7.1.30). Catalysed by glycerol kinase: glpK (SSUA7_0672).
  Acyl phosphate + sn-Glycerol 3-phosphate => 1-Acyl-sn-glycerol 3-phosphate. Acyl phosphate + sn-Glycerol 3-phosphate <=> 1-Acyl-sn-glycerol 3-phosphate + Orthophosphate (R12241, EC 2.3.1.275). Catalysed by acyl phosphate:glycerol-3-phosphate acyltransferase: SSUA7_0706.
  1,2-Diacyl-sn-glycerol => Phosphatidate. ATP + 1,2-Diacyl-sn-glycerol <=> ADP + Phosphatidate (R02240, EC 2.7.1.107). Catalysed by diacylglycerol kinase (ATP): SSUA7_1034.
  Digalactosyl-diacylglycerol => 1,2-Diacyl-3-beta-D-galactosyl-sn-glycerol. Digalactosyl-diacylglycerol + H2O <=> 1,2-Diacyl-3-beta-D-galactosyl-sn-glycerol + D-Galactose (R04470, EC 3.2.1.22). Catalysed by alpha-galactosidase: SSUA7_0164, SSUA7_1390.
  1,2-Diacyl-sn-glycerol => 1,2-Diacyl-3-alpha-D-glucosyl-sn-glycerol. UDP-glucose + 1,2-Diacyl-sn-glycerol <=> UDP + 1,2-Diacyl-3-alpha-D-glucosyl-sn-glycerol (R10850, EC 2.4.1.337). Catalysed by 1,2-diacylglycerol 3-alpha-glucosyltransferase: SSUA7_1212.
  1,2-Diacyl-3-alpha-D-glucosyl-sn-glycerol => alpha-Kojibiosyldiacylglycerol. UDP-glucose + 1,2-Diacyl-3-alpha-D-glucosyl-sn-glycerol <=> UDP + alpha-Kojibiosyldiacylglycerol (R05164, EC 2.4.1.208). Catalysed by 1,2-diacylglycerol-3-alpha-glucose alpha-1,2-glucosyltransferase: SSUA7_1213.
  Glycerol <=> Glycerone. Glycerol + NAD+ <=> Glycerone + NADH + H+ (R01034, EC 1.1.1.6). Catalysed by glycerol dehydrogenase: gldA (SSUA7_0666).
  Glycerone => Glycerone phosphate. Phosphoenolpyruvate + Glycerone <=> Pyruvate + Glycerone phosphate (R01012, EC 2.7.1.121). Catalysed by phosphoenolpyruvate---glycerone phosphotransferase subunit DhaK: SSUA7_1777; phosphoenolpyruvate---glycerone phosphotransferase subunit DhaL: SSUA7_1778; phosphoenolpyruvate---glycerone phosphotransferase subunit DhaM: SSUA7_1779.
  D-Glycerate => 2-Phospho-D-glycerate. D-Glycerate + ATP <=> 2-Phospho-D-glycerate + ADP (R08572, EC 2.7.1.165). Catalysed by glycerate 2-kinase: SSUA7_1339.
  Acyl-[acyl-carrier protein] => Acyl phosphate. Acyl-[acyl-carrier protein] + Orthophosphate <=> Acyl phosphate + Acyl-carrier protein (R12240, EC 2.3.1.274). Catalysed by phosphate acyltransferase: SSUA7_0025.

The pathway described above: Glycerolipid metabolism - Streptococcus suis A7 (serotype 2)
KEGG pathway ssf00561
Class: Metabolism > Lipid metabolism
